One subsystem of blankName (saracardoso/Metabolic_Models), a genome-scale metabolic model of Homo sapiens: 4034 reactions and 586 genes (part 20 of 21).

- 15(S)-HEPE [extracellular] → 15(S)-HEPE [cytosol]. Transport of 15(S)-HEPE, Diffusion, no gene assigned. PMID 17494091, 17164132, 8593700. Closed in the default model.
- 14,15-DiHETE [cytosol] + ATP [cytosol] + H2O [cytosol] → ADP [cytosol] + H+ [cytosol] + Pi [cytosol] + 14,15-DiHETE [extracellular]. Transport of 14, 15-DIHETE, Active Transport, no gene assigned. PMID 24653705, 9831619, 5555776, 23104810. Closed in the default model.
- 14,15-DiHETE [extracellular] → 14,15-DiHETE [cytosol]. Transport of 14, 15-DIHETE, Diffusion, no gene assigned. PMID 17494091, 17164132, 8593700.
- chloride [extracellular] + malonate [cytosol] → chloride [cytosol] + malonate [extracellular]. Malonate Transport, Antiport with Chloride, no gene assigned. PMID 3627105. Closed in the default model.
- chloride [extracellular] + 2 Na+ [extracellular] + L-cysteate [extracellular] → chloride [cytosol] + L-cysteate [cytosol] + 2 Na+ [cytosol]. Transport of L-Cysteate, Taurine Transport System, no gene assigned. PMID 4716833. Closed in the default model.
- L-cysteate [cytosol] → L-cysteate [mitochondria]. Transport of L-Cysteate, Diffusion, no gene assigned. Closed in the default model.
- P-Cresol Sulfate [cytosol] → P-Cresol Sulfate [extracellular]. Secretion of P-Cresol Sulfate, no gene assigned. PMID 21343587. Closed in the default model.
- P-Cresol Sulfate [extracellular] → P-Cresol Sulfate [cytosol]. Uptake of P-Cresol Sulfate, no gene assigned. PMID 21343587. Closed in the default model.
- 3-Hydroxycinnamic Acid [extracellular] → 3-Hydroxycinnamic Acid [cytosol]. 3-Hydroxycinnamic Acid Uptake, no gene assigned. PMID 12904817. Closed in the default model.
- 3-Hydroxycinnamic Acid [cytosol] → 3-Hydroxycinnamic Acid [extracellular]. 3-Hydroxycinanmic Acid Secretion, no gene assigned. PMID 12904817. Closed in the default model.
- 3-Hydroxyphenylpropionic Acid (3-Hppa) [extracellular] → 3-Hydroxyphenylpropionic Acid (3-Hppa) [cytosol]. 3-Hydroxyphenylpropionic Acid Uptake, no gene assigned. PMID 12904817, 12663291. Closed in the default model.
- 3-Hydroxyphenylpropionic Acid (3-Hppa) [cytosol] → 3-Hydroxyphenylpropionic Acid (3-Hppa) [extracellular]. 3-Hydroxyphenylpropionic Acid Secretion, no gene assigned. PMID 12904817, 12663291. Closed in the default model.
- normetanephrine [extracellular] → normetanephrine [cytosol]. Transport of L-Normetanephrine, no gene assigned. PMID 24870542. Closed in the default model.
- 2 ATP [cytosol] + 2 H2O [cytosol] + 3 normetanephrine [cytosol] → 2 ADP [cytosol] + 2 H+ [cytosol] + 2 Pi [cytosol] + 3 normetanephrine [extracellular]. L-Normetanephrine Seceretion via Secretory Vesicle (ATP Driven), no gene assigned. PMID 21749716.
- H+ [extracellular] + N-acetylneuraminate [extracellular] → H+ [cytosol] + N-acetylneuraminate [cytosol]. N-Acetylneuraminate Proton Symport (EC 3.1.4.12), no gene assigned. PMID 21749716. Closed in the default model.
- N-acetylneuraminate [cytosol] → N-acetylneuraminate [extracellular]. N-Acetylneuraminate Export, no gene assigned. PMID 25901891.
- PI pool [cytosol] → PI pool [extracellular]. Transport of 1-Phosphatidyl-1D-Myo-Inositol, no gene assigned. PMID 8145081. Closed in the default model.
- PI pool [extracellular] → PI pool [cytosol]. Transport of 1-Phosphatidyl-1D-Myo-Inositol, Vescicular (EC 3.6.3.44, 3.6.3.1), no gene assigned. PMID 10856719.
- 1-Palmitoylglycerophosphoinositol [cytosol] → 1-Palmitoylglycerophosphoinositol [extracellular]. Transport of 1-Palmitoylglycerophosphoinositol, no gene assigned. PMID 8145081. Closed in the default model.
- 1-Palmitoylglycerophosphoinositol [extracellular] → 1-Palmitoylglycerophosphoinositol [cytosol]. Transport of 1-Palmitoylglycerophosphoinositol, Vescicular, no gene assigned. PMID 10856719. Closed in the default model.
- 1-Arachidonoylglycerophosphoinositol [cytosol] → 1-Arachidonoylglycerophosphoinositol [extracellular]. Transport of 1-Arachidonoylglycerophosphoinositol, no gene assigned. PMID 8145081. Closed in the default model.
- 1-Arachidonoylglycerophosphoinositol [extracellular] → 1-Arachidonoylglycerophosphoinositol [cytosol]. Transport of 1-Arachidonoylglycerophosphoinositol, Vescicular, no gene assigned. PMID 10856719. Closed in the default model.
- 1-Stearoylglycerophosphoinositol [cytosol] → 1-Stearoylglycerophosphoinositol [extracellular]. Transport of 1-Stearoylglycerophosphoinositol, no gene assigned. PMID 8145081. Closed in the default model.
- 1-Stearoylglycerophosphoinositol [extracellular] → 1-Stearoylglycerophosphoinositol [cytosol]. Transport of 1-Stearoylglycerophosphoinositol, Vescicular, no gene assigned. PMID 10856719. Closed in the default model.
- ATP [cytosol] + H2O [cytosol] + 1-Docosahexenoylglycerophosphocholine (Delta 4, 7, 10, 13, 16, 19), Sn1-Lpc (22:6) [cytosol] → ADP [cytosol] + H+ [cytosol] + Pi [cytosol] + 1-Docosahexenoylglycerophosphocholine (Delta 4, 7, 10, 13, 16, 19), Sn1-Lpc (22:6) [extracellular]. Transport of 1-Docosahexenoylglycerophosphocholine (Delta 4, 7, 10, 13, 16, 19), Sn1-Lpc (22:6) (EC 3.6.3.44, 3.6.3.1), encoded by ABCB4 or ATP8B1 or ATP8B2 or ABCA1 or ATP10A. PMID 9070263, 11355874, 25947375. Closed in the default model.
- 1-Docosahexenoylglycerophosphocholine (Delta 4, 7, 10, 13, 16, 19), Sn1-Lpc (22:6) [extracellular] → 1-Docosahexenoylglycerophosphocholine (Delta 4, 7, 10, 13, 16, 19), Sn1-Lpc (22:6) [cytosol]. Transport of 1-Docosahexenoylglycerophosphocholine (Delta 4, 7, 10, 13, 16, 19), Sn1-Lpc (22:6), Vescicular (EC 3.6.3.44, 3.6.3.1), no gene assigned. PMID 10856719. Closed in the default model.
- ATP [cytosol] + H2O [cytosol] + 2-Linoleoylglycerophosphocholine [cytosol] → ADP [cytosol] + H+ [cytosol] + Pi [cytosol] + 2-Linoleoylglycerophosphocholine [extracellular]. Transport of 2-Linoleoylglycerophosphocholine (EC 3.6.3.44, 3.6.3.1), encoded by ABCB4 or ATP8B1 or ATP8B2 or ABCA1 or ATP10A. PMID 9070263, 11355874, 25947375. Closed in the default model.
- 2-Linoleoylglycerophosphocholine [extracellular] → 2-Linoleoylglycerophosphocholine [cytosol]. Transport of 2-Linoleoylglycerophosphocholine, Vescicular, no gene assigned. PMID 10856719. Closed in the default model.
- ATP [cytosol] + H2O [cytosol] + 2-Oleoylglycerophosphocholine [cytosol] → ADP [cytosol] + H+ [cytosol] + Pi [cytosol] + 2-Oleoylglycerophosphocholine [extracellular]. Transport of 2-Oleoylglycerophosphocholine (EC 3.6.3.44, 3.6.3.1), encoded by ABCB4 or ATP8B1 or ATP8B2 or ABCA1 or ATP10A. PMID 9070263, 11355874, 25947375. Closed in the default model.
- 2-Oleoylglycerophosphocholine [extracellular] → 2-Oleoylglycerophosphocholine [cytosol]. Transport of 2-Oleoylglycerophosphocholine, Vescicular, no gene assigned. PMID 10856719. Closed in the default model.
- ATP [cytosol] + H2O [cytosol] + 2-Stearoylglycerophosphocholine [cytosol] → ADP [cytosol] + H+ [cytosol] + Pi [cytosol] + 2-Stearoylglycerophosphocholine [extracellular]. Transport of 2-Stearoylglycerophosphocholine (EC 3.6.3.44, 3.6.3.1), encoded by ABCB4 or ATP8B1 or ATP8B2 or ABCA1 or ATP10A. PMID 9070263, 11355874, 25947375. Closed in the default model.
- 2-Stearoylglycerophosphocholine [extracellular] → 2-Stearoylglycerophosphocholine [cytosol]. Transport of 2-Stearoylglycerophosphocholine, Vescicular, no gene assigned. PMID 10856719. Closed in the default model.
- ATP [cytosol] + H2O [cytosol] + 1-Arachidonoyl-Glycero-3-Phosphocholine [cytosol] → ADP [cytosol] + H+ [cytosol] + Pi [cytosol] + 1-Arachidonoyl-Glycero-3-Phosphocholine [extracellular]. Transport of 1-Arachidonoyl-Glycero-3-Phosphocholine (EC 3.6.3.44, 3.6.3.1), encoded by ABCB4 or ATP8B1 or ATP8B2 or ABCA1 or ATP10A. PMID 9070263, 11355874, 25947375. Closed in the default model.
- 1-Arachidonoyl-Glycero-3-Phosphocholine [extracellular] → 1-Arachidonoyl-Glycero-3-Phosphocholine [cytosol]. Transport of 1-Arachidonoyl-Glycero-3-Phosphocholine, Vescicular, no gene assigned. PMID 10856719. Closed in the default model.
- ATP [cytosol] + H2O [cytosol] + 1-Docosahexaenoylglycerophosphocholine [cytosol] → ADP [cytosol] + H+ [cytosol] + Pi [cytosol] + 1-Docosahexaenoylglycerophosphocholine [extracellular]. Transport of 1-Docosahexaenoylglycerophosphocholine (EC 3.6.3.44, 3.6.3.1), encoded by ABCB4 or ATP8B1 or ATP8B2 or ABCA1 or ATP10A. PMID 9070263, 11355874, 25947375. Closed in the default model.
- 1-Docosahexaenoylglycerophosphocholine [extracellular] → 1-Docosahexaenoylglycerophosphocholine [cytosol]. Transport of 1-Docosahexaenoylglycerophosphocholine, Vescicular, no gene assigned. PMID 10856719. Closed in the default model.
- ATP [cytosol] + H2O [cytosol] + 1-Eicosadienoylglycerophosphocholine (Delta 11,14) [cytosol] → ADP [cytosol] + H+ [cytosol] + Pi [cytosol] + 1-Eicosadienoylglycerophosphocholine (Delta 11,14) [extracellular]. Transport of 1-Eicosadienoylglycerophosphocholine (Delta 11, 14) (EC 3.6.3.44, 3.6.3.1), encoded by ABCB4 or ATP8B1 or ATP8B2 or ABCA1 or ATP10A. PMID 9070263, 11355874, 25947375. Closed in the default model.
- 1-Eicosadienoylglycerophosphocholine (Delta 11,14) [extracellular] → 1-Eicosadienoylglycerophosphocholine (Delta 11,14) [cytosol]. Transport of 1-Eicosadienoylglycerophosphocholine (Delta 11, 14), Vescicular, no gene assigned. PMID 10856719. Closed in the default model.
- ATP [cytosol] + H2O [cytosol] + 1-Eicosatrienoylglycerophosphocholine (Delta 11, 14, 17) [cytosol] → ADP [cytosol] + H+ [cytosol] + Pi [cytosol] + 1-Eicosatrienoylglycerophosphocholine (Delta 11, 14, 17) [extracellular]. Transport of 1-Eicosatrienoylglycerophosphocholine (Delta 11, 14, 17) (EC 3.6.3.44, 3.6.3.1), encoded by ABCB4 or ATP8B1 or ATP8B2 or ABCA1 or ATP10A. PMID 9070263, 11355874, 25947375. Closed in the default model.
- 1-Eicosatrienoylglycerophosphocholine (Delta 11, 14, 17) [extracellular] → 1-Eicosatrienoylglycerophosphocholine (Delta 11, 14, 17) [cytosol]. Transport of 1-Eicosatrienoylglycerophosphocholine (Delta 11, 14, 17), Vescicular, no gene assigned. PMID 10856719. Closed in the default model.
- ATP [cytosol] + H2O [cytosol] + 1-Heptadecanoylglycerophosphocholine [cytosol] → ADP [cytosol] + H+ [cytosol] + Pi [cytosol] + 1-Heptadecanoylglycerophosphocholine [extracellular]. Transport of 1-Heptadecanoylglycerophosphocholine (EC 3.6.3.44, 3.6.3.1), encoded by ABCB4 or ATP8B1 or ATP8B2 or ABCA1 or ATP10A. PMID 9070263, 11355874, 25947375. Closed in the default model.
- 1-Heptadecanoylglycerophosphocholine [extracellular] → 1-Heptadecanoylglycerophosphocholine [cytosol]. Transport of 1-Heptadecanoylglycerophosphocholine, Vescicular, no gene assigned. PMID 10856719. Closed in the default model.
- ATP [cytosol] + H2O [cytosol] + 1-Linoleoylglycerophosphocholine (Delta 9,12) [cytosol] → ADP [cytosol] + H+ [cytosol] + Pi [cytosol] + 1-Linoleoylglycerophosphocholine (Delta 9,12) [extracellular]. Transport of 1-Linoleoylglycerophosphocholine (Delta 9, 12) (EC 3.6.3.44, 3.6.3.1), encoded by ABCB4 or ATP8B1 or ATP8B2 or ABCA1 or ATP10A. PMID 9070263, 11355874, 25947375. Closed in the default model.
- 1-Linoleoylglycerophosphocholine (Delta 9,12) [extracellular] → 1-Linoleoylglycerophosphocholine (Delta 9,12) [cytosol]. Transport of 1-Linoleoylglycerophosphocholine (Delta 9, 12), Vescicular (EC 3.6.3.44, 3.6.3.1), no gene assigned. PMID 10856719. Closed in the default model.
- ATP [cytosol] + H2O [cytosol] + 1-Myristoylglycerophosphocholine [cytosol] → ADP [cytosol] + H+ [cytosol] + Pi [cytosol] + 1-Myristoylglycerophosphocholine [extracellular]. Transport of 1-Myristoylglycerophosphocholine (EC 3.6.3.44, 3.6.3.1), encoded by ABCB4 or ATP8B1 or ATP8B2 or ABCA1 or ATP10A. PMID 9070263, 11355874, 25947375. Closed in the default model.
- 1-Myristoylglycerophosphocholine [extracellular] → 1-Myristoylglycerophosphocholine [cytosol]. Transport of 1-Myristoylglycerophosphocholine, Vescicular, no gene assigned. PMID 10856719. Closed in the default model.
- ATP [cytosol] + H2O [cytosol] + 1-Pentadecanoylglycerophosphocholine, Sn1-Lpc (15:0) [cytosol] → ADP [cytosol] + H+ [cytosol] + Pi [cytosol] + 1-Pentadecanoylglycerophosphocholine, Sn1-Lpc (15:0) [extracellular]. Transport of 1-Pentadecanoylglycerophosphocholine, Sn1-Lpc (15:0) (EC 3.6.3.44, 3.6.3.1), encoded by ABCB4 or ATP8B1 or ATP8B2 or ABCA1 or ATP10A. PMID 9070263, 11355874, 25947375. Closed in the default model.
- 1-Pentadecanoylglycerophosphocholine, Sn1-Lpc (15:0) [extracellular] → 1-Pentadecanoylglycerophosphocholine, Sn1-Lpc (15:0) [cytosol]. Transport of 1-Pentadecanoylglycerophosphocholine, Sn1-Lpc (15:0), Vescicular, no gene assigned. PMID 10856719. Closed in the default model.
- ATP [cytosol] + H2O [cytosol] + 1-Octadeca-Trienoylglycerophosphocholine, Sn1-Lpc (18:3, Delta 9, 12, 15) [cytosol] → ADP [cytosol] + H+ [cytosol] + Pi [cytosol] + 1-Octadeca-Trienoylglycerophosphocholine, Sn1-Lpc (18:3, Delta 9, 12, 15) [extracellular]. Transport of 1-Octadeca-Trienoylglycerophosphocholine, Sn1-Lpc (18:3, Delta 9, 12, 15) (EC 3.6.3.44, 3.6.3.1), encoded by ABCB4 or ATP8B1 or ATP8B2 or ABCA1 or ATP10A. PMID 9070263, 11355874, 25947375. Closed in the default model.
- 1-Octadeca-Trienoylglycerophosphocholine, Sn1-Lpc (18:3, Delta 9, 12, 15) [extracellular] → 1-Octadeca-Trienoylglycerophosphocholine, Sn1-Lpc (18:3, Delta 9, 12, 15) [cytosol]. Transport of 1-Octadeca-Trienoylglycerophosphocholine, Sn1-Lpc (18:3, Delta 9, 12, 15), Vescicular, no gene assigned. PMID 10856719. Closed in the default model.
- ATP [cytosol] + H2O [cytosol] + 1-Octadeca-Trienoylglycerophosphocholine, Sn1-Lpc (18:3, Delta 6, 9, 12) [cytosol] → ADP [cytosol] + H+ [cytosol] + Pi [cytosol] + 1-Octadeca-Trienoylglycerophosphocholine, Sn1-Lpc (18:3, Delta 6, 9, 12) [extracellular]. Transport of 1-Octadeca-Trienoylglycerophosphocholine, Sn1-Lpc (18:3, Delta 6, 9, 12) (EC 3.6.3.44, 3.6.3.1), encoded by ABCB4 or ATP8B1 or ATP8B2 or ABCA1 or ATP10A. PMID 9070263, 11355874, 25947375. Closed in the default model.
- 1-Octadeca-Trienoylglycerophosphocholine, Sn1-Lpc (18:3, Delta 6, 9, 12) [extracellular] → 1-Octadeca-Trienoylglycerophosphocholine, Sn1-Lpc (18:3, Delta 6, 9, 12) [cytosol]. Transport of 1-Octadeca-Trienoylglycerophosphocholine, Sn1-Lpc (18:3, Delta 6, 9, 12), Vescicular, no gene assigned. PMID 10856719. Closed in the default model.
- ATP [cytosol] + H2O [cytosol] + 1-Nonadecanoylglycerophosphocholine, Sn1-Lpc (19:0) [cytosol] → ADP [cytosol] + H+ [cytosol] + Pi [cytosol] + 1-Nonadecanoylglycerophosphocholine, Sn1-Lpc (19:0) [extracellular]. Transport of 1-NoNADecanoylglycerophosphocholine, Sn1-Lpc (19:0) (EC 3.6.3.44, 3.6.3.1), encoded by ABCB4 or ATP8B1 or ATP8B2 or ABCA1 or ATP10A. PMID 9070263, 11355874, 25947375. Closed in the default model.
- 1-Nonadecanoylglycerophosphocholine, Sn1-Lpc (19:0) [extracellular] → 1-Nonadecanoylglycerophosphocholine, Sn1-Lpc (19:0) [cytosol]. Transport of 1-NoNADecanoylglycerophosphocholine, Sn1-Lpc (19:0), Vescicular (EC 3.6.3.44, 3.6.3.1), no gene assigned. PMID 10856719. Closed in the default model.
- ATP [cytosol] + H2O [cytosol] + 1-Eicosenoylglycerophosphocholine (Delta 11) ,Sn1-Lpc (20:1) [cytosol] → ADP [cytosol] + H+ [cytosol] + Pi [cytosol] + 1-Eicosenoylglycerophosphocholine (Delta 11) ,Sn1-Lpc (20:1) [extracellular]. Transport of 1-Eicosenoylglycerophosphocholine (Delta 11) , Sn1-Lpc (20:1) (EC 3.6.3.44, 3.6.3.1), encoded by ABCB4 or ATP8B1 or ATP8B2 or ABCA1 or ATP10A. PMID 9070263, 11355874, 25947375. Closed in the default model.
- 1-Eicosenoylglycerophosphocholine (Delta 11) ,Sn1-Lpc (20:1) [extracellular] → 1-Eicosenoylglycerophosphocholine (Delta 11) ,Sn1-Lpc (20:1) [cytosol]. Transport of 1-Eicosenoylglycerophosphocholine (Delta 11) , Sn1-Lpc (20:1), Vescicular (EC 3.6.3.44, 3.6.3.1), no gene assigned. PMID 10856719. Closed in the default model.
- ATP [cytosol] + H2O [cytosol] + 1-Dihomo-Linolenoylglycerophosphocholine (20:3, Delta 8, 11, 14), Lysopc A C20:3 [cytosol] → ADP [cytosol] + H+ [cytosol] + Pi [cytosol] + 1-Dihomo-Linolenoylglycerophosphocholine (20:3, Delta 8, 11, 14), Lysopc A C20:3 [extracellular]. Transport of 1-Dihomo-Linolenoylglycerophosphocholine (20:3, Delta 8, 11, 14), Lysopc A C20:3 (EC 3.6.3.44, 3.6.3.1), encoded by ABCB4 or ATP8B1 or ATP8B2 or ABCA1 or ATP10A. PMID 9070263, 11355874, 25947375. Closed in the default model.
- 1-Dihomo-Linolenoylglycerophosphocholine (20:3, Delta 8, 11, 14), Lysopc A C20:3 [extracellular] → 1-Dihomo-Linolenoylglycerophosphocholine (20:3, Delta 8, 11, 14), Lysopc A C20:3 [cytosol]. Transport of 1-Dihomo-Linolenoylglycerophosphocholine (20:3, Delta 8, 11, 14), Lysopc A C20:3, Vescicular (EC 3.6.3.44, 3.6.3.1), no gene assigned. PMID 10856719. Closed in the default model.
- ATP [cytosol] + H2O [cytosol] + 1-Eicosatetraenoylglycerophosphocholine (Delta 8, 11, 14, 17), Sn1-Lpc (20:4) [cytosol] → ADP [cytosol] + H+ [cytosol] + Pi [cytosol] + 1-Eicosatetraenoylglycerophosphocholine (Delta 8, 11, 14, 17), Sn1-Lpc (20:4) [extracellular]. Transport of 1-Eicosatetraenoylglycerophosphocholine (Delta 8, 11, 14, 17), Sn1-Lpc (20:4) (EC 3.6.3.44, 3.6.3.1), encoded by ABCB4 or ATP8B1 or ATP8B2 or ABCA1 or ATP10A. PMID 9070263, 11355874, 25947375. Closed in the default model.
- 1-Eicosatetraenoylglycerophosphocholine (Delta 8, 11, 14, 17), Sn1-Lpc (20:4) [extracellular] → 1-Eicosatetraenoylglycerophosphocholine (Delta 8, 11, 14, 17), Sn1-Lpc (20:4) [cytosol]. Transport of 1-Eicosatetraenoylglycerophosphocholine (Delta 8, 11, 14, 17), Sn1-Lpc (20:4), Vescicular (EC 3.6.3.44, 3.6.3.1), no gene assigned. PMID 10856719. Closed in the default model.
- ATP [cytosol] + H2O [cytosol] + 1-Eicosapentenoylglycerophosphocholine (Delta 5, 8, 11, 14, 17), Sn1-Lpc (20:5) [cytosol] → ADP [cytosol] + H+ [cytosol] + Pi [cytosol] + 1-Eicosapentenoylglycerophosphocholine (Delta 5, 8, 11, 14, 17), Sn1-Lpc (20:5) [extracellular]. Transport of 1-Eicosapentenoylglycerophosphocholine (Delta 5, 8, 11, 14, 17), Sn1-Lpc (20:5) (EC 3.6.3.44, 3.6.3.1), encoded by ABCB4 or ATP8B1 or ATP8B2 or ABCA1 or ATP10A. PMID 9070263, 11355874, 25947375. Closed in the default model.
- 1-Eicosapentenoylglycerophosphocholine (Delta 5, 8, 11, 14, 17), Sn1-Lpc (20:5) [extracellular] → 1-Eicosapentenoylglycerophosphocholine (Delta 5, 8, 11, 14, 17), Sn1-Lpc (20:5) [cytosol]. Transport of 1-Eicosapentenoylglycerophosphocholine (Delta 5, 8, 11, 14, 17), Sn1-Lpc (20:5), Vescicular (EC 3.6.3.44, 3.6.3.1), no gene assigned. PMID 10856719. Closed in the default model.
- ATP [cytosol] + H2O [cytosol] + 1-Docosatetraenoylglycerophosphocholine (Delta 7, 10, 13, 16), Sn1-Lpc (22:4) [cytosol] → ADP [cytosol] + H+ [cytosol] + Pi [cytosol] + 1-Docosatetraenoylglycerophosphocholine (Delta 7, 10, 13, 16), Sn1-Lpc (22:4) [extracellular]. Transport of 1-Docosatetraenoylglycerophosphocholine (Delta 7, 10, 13, 16), Sn1-Lpc (22:4) (EC 3.6.3.44, 3.6.3.1), encoded by ABCB4 or ATP8B1 or ATP8B2 or ABCA1 or ATP10A. PMID 9070263, 11355874, 25947375. Closed in the default model.
- 1-Docosatetraenoylglycerophosphocholine (Delta 7, 10, 13, 16), Sn1-Lpc (22:4) [extracellular] → 1-Docosatetraenoylglycerophosphocholine (Delta 7, 10, 13, 16), Sn1-Lpc (22:4) [cytosol]. Transport of 1-Docosatetraenoylglycerophosphocholine (Delta 7, 10, 13, 16), Sn1-Lpc (22:4), Vescicular (EC 3.6.3.44, 3.6.3.1), no gene assigned. PMID 10856719. Closed in the default model.
- ATP [cytosol] + H2O [cytosol] + 1-Docosapentenoylglycerophosphocholine (Delta 7, 10, 13, 16, 19), Sn1-Lpc (22:5)-W3 [cytosol] → ADP [cytosol] + H+ [cytosol] + Pi [cytosol] + 1-Docosapentenoylglycerophosphocholine (Delta 7, 10, 13, 16, 19), Sn1-Lpc (22:5)-W3 [extracellular]. Transport of 1-Docosapentenoylglycerophosphocholine (Delta 7, 10, 13, 16, 19), Sn1-Lpc (22:5)-W3 (EC 3.6.3.44, 3.6.3.1), encoded by ABCB4 or ATP8B1 or ATP8B2 or ABCA1 or ATP10A. PMID 9070263, 11355874, 25947375. Closed in the default model.
- 1-Docosapentenoylglycerophosphocholine (Delta 7, 10, 13, 16, 19), Sn1-Lpc (22:5)-W3 [extracellular] → 1-Docosapentenoylglycerophosphocholine (Delta 7, 10, 13, 16, 19), Sn1-Lpc (22:5)-W3 [cytosol]. Transport of 1-Docosapentenoylglycerophosphocholine (Delta 7, 10, 13, 16, 19), Sn1-Lpc (22:5)-W3, Vescicular (EC 3.6.3.44, 3.6.3.1), no gene assigned. PMID 10856719. Closed in the default model.
- ATP [cytosol] + H2O [cytosol] + 1-Docosapentenoylglycerophosphocholine (Delta 4, 7, 10, 13, 16), Sn1-Lpc (22:5)-W6 [cytosol] → ADP [cytosol] + H+ [cytosol] + Pi [cytosol] + 1-Docosapentenoylglycerophosphocholine (Delta 4, 7, 10, 13, 16), Sn1-Lpc (22:5)-W6 [extracellular]. Transport of 1-Docosapentenoylglycerophosphocholine (Delta 4, 7, 10, 13, 16), Sn1-Lpc (22:5)-W6 (EC 3.6.3.44, 3.6.3.1), encoded by ABCB4 or ATP8B1 or ATP8B2 or ABCA1 or ATP10A. PMID 9070263, 11355874, 25947375. Closed in the default model.
- 1-Docosapentenoylglycerophosphocholine (Delta 4, 7, 10, 13, 16), Sn1-Lpc (22:5)-W6 [extracellular] → 1-Docosapentenoylglycerophosphocholine (Delta 4, 7, 10, 13, 16), Sn1-Lpc (22:5)-W6 [cytosol]. Transport of 1-Docosapentenoylglycerophosphocholine (Delta 4, 7, 10, 13, 16), Sn1-Lpc (22:5)-W6, Vescicular (EC 3.6.3.44, 3.6.3.1), no gene assigned. PMID 10856719. Closed in the default model.
- ATP [cytosol] + H2O [cytosol] + 1-Lignocericylglycerophosphocholine (24:0), Lysopc A C24 [cytosol] → ADP [cytosol] + H+ [cytosol] + Pi [cytosol] + 1-Lignocericylglycerophosphocholine (24:0), Lysopc A C24 [extracellular]. Transport of 1-Lignocericylglycerophosphocholine (24:0), Lysopc A C24 (EC 3.6.3.44, 3.6.3.1), encoded by ABCB4 or ATP8B1 or ATP8B2 or ABCA1 or ATP10A. PMID 9070263, 11355874, 25947375. Closed in the default model.
- 1-Lignocericylglycerophosphocholine (24:0), Lysopc A C24 [extracellular] → 1-Lignocericylglycerophosphocholine (24:0), Lysopc A C24 [cytosol]. Transport of 1-Lignocericylglycerophosphocholine (24:0), Lysopc A C24, Vescicular (EC 3.6.3.44, 3.6.3.1), no gene assigned. PMID 10856719. Closed in the default model.
- ATP [cytosol] + H2O [cytosol] + 1-Oleoylglycerophosphocholine (Delta 9) [cytosol] → ADP [cytosol] + H+ [cytosol] + Pi [cytosol] + 1-Oleoylglycerophosphocholine (Delta 9) [extracellular]. Transport of 1-Oleoylglycerophosphocholine (Delta 9) (EC 3.6.3.44, 3.6.3.1), encoded by ABCB4 or ATP8B1 or ATP8B2 or ABCA1 or ATP10A. PMID 9070263, 11355874, 25947375. Closed in the default model.
- 1-Oleoylglycerophosphocholine (Delta 9) [extracellular] → 1-Oleoylglycerophosphocholine (Delta 9) [cytosol]. Transport of 1-Oleoylglycerophosphocholine (Delta 9), Vescicular (EC 3.6.3.44, 3.6.3.1), no gene assigned. PMID 10856719. Closed in the default model.
- ATP [cytosol] + H2O [cytosol] + 1-Palmitoleoylglycerophosphocholine (Delta 9) [cytosol] → ADP [cytosol] + H+ [cytosol] + Pi [cytosol] + 1-Palmitoleoylglycerophosphocholine (Delta 9) [extracellular]. Transport of 1-Palmitoleoylglycerophosphocholine (Delta 9) (EC 3.6.3.44, 3.6.3.1), encoded by ABCB4 or ATP8B1 or ATP8B2 or ABCA1 or ATP10A. PMID 9070263, 11355874, 25947375. Closed in the default model.
- 1-Palmitoleoylglycerophosphocholine (Delta 9) [extracellular] → 1-Palmitoleoylglycerophosphocholine (Delta 9) [cytosol]. Transport of 1-Palmitoleoylglycerophosphocholine (Delta 9), Vescicular (EC 3.6.3.44, 3.6.3.1), no gene assigned. PMID 10856719. Closed in the default model.
- ATP [cytosol] + H2O [cytosol] + 1-Stearoylglycerophosphocholine [cytosol] → ADP [cytosol] + H+ [cytosol] + Pi [cytosol] + 1-Stearoylglycerophosphocholine [extracellular]. Transport of 1-Stearoylglycerophosphocholine (EC 3.6.3.44, 3.6.3.1), encoded by ABCB4 or ATP8B1 or ATP8B2 or ABCA1 or ATP10A. PMID 9070263, 11355874, 25947375. Closed in the default model.
- 1-Stearoylglycerophosphocholine [extracellular] → 1-Stearoylglycerophosphocholine [cytosol]. Transport of 1-Stearoylglycerophosphocholine, Vescicular (EC 3.6.3.44, 3.6.3.1), no gene assigned. PMID 10856719. Closed in the default model.
- ATP [cytosol] + H2O [cytosol] + 1-Didecanoylglycerophosphoethanolamine (C12:0 Pe) [cytosol] → ADP [cytosol] + H+ [cytosol] + Pi [cytosol] + 1-Didecanoylglycerophosphoethanolamine (C12:0 Pe) [extracellular]. Transport of 1-Didecanoylglycerophosphoethanolamine (C12:0 Pe) (EC 3.6.3.1), encoded by ATP11A or ATP11C. PMID 25947375. Closed in the default model.
- 1-Didecanoylglycerophosphoethanolamine (C12:0 Pe) [extracellular] → 1-Didecanoylglycerophosphoethanolamine (C12:0 Pe) [cytosol]. Transport of 1-Didecanoylglycerophosphoethanolamine (C12:0 Pe), Vescicular (EC 3.6.3.44, 3.6.3.1), no gene assigned. PMID 10856719. Closed in the default model.
- ATP [cytosol] + H2O [cytosol] + 1-Tridecanoylglycerophosphoethanolamine (C13:0 Pe) [cytosol] → ADP [cytosol] + H+ [cytosol] + Pi [cytosol] + 1-Tridecanoylglycerophosphoethanolamine (C13:0 Pe) [extracellular]. Transport of 1-Tridecanoylglycerophosphoethanolamine (C13:0 Pe) (EC 3.6.3.1), encoded by ATP11A or ATP11C. PMID 25947375. Closed in the default model.
- 1-Tridecanoylglycerophosphoethanolamine (C13:0 Pe) [extracellular] → 1-Tridecanoylglycerophosphoethanolamine (C13:0 Pe) [cytosol]. Transport of 1-Tridecanoylglycerophosphoethanolamine (C13:0 Pe), Vescicular (EC 3.6.3.44, 3.6.3.1), no gene assigned. PMID 10856719. Closed in the default model.
- ATP [cytosol] + H2O [cytosol] + 1-Myristoylglycerophosphoethanolamine (C14:0 Pe) [cytosol] → ADP [cytosol] + H+ [cytosol] + Pi [cytosol] + 1-Myristoylglycerophosphoethanolamine (C14:0 Pe) [extracellular]. Transport of 1-Myristoylglycerophosphoethanolamine (C14:0 Pe) (EC 3.6.3.1), encoded by ATP11A or ATP11C. PMID 25947375. Closed in the default model.
- 1-Myristoylglycerophosphoethanolamine (C14:0 Pe) [extracellular] → 1-Myristoylglycerophosphoethanolamine (C14:0 Pe) [cytosol]. Transport of 1-Myristoylglycerophosphoethanolamine (C14:0 Pe), Vescicular (EC 3.6.3.44, 3.6.3.1), no gene assigned. PMID 10856719. Closed in the default model.
- ATP [cytosol] + H2O [cytosol] + 1-Pentadecanoylglycerophosphoethanolamine (C15:0 Pe) [cytosol] → ADP [cytosol] + H+ [cytosol] + Pi [cytosol] + 1-Pentadecanoylglycerophosphoethanolamine (C15:0 Pe) [extracellular]. Transport of 1-Pentadecanoylglycerophosphoethanolamine (C15:0 Pe) (EC 3.6.3.1), encoded by ATP11A or ATP11C. PMID 25947375. Closed in the default model.
- 1-Pentadecanoylglycerophosphoethanolamine (C15:0 Pe) [extracellular] → 1-Pentadecanoylglycerophosphoethanolamine (C15:0 Pe) [cytosol]. Transport of 1-Pentadecanoylglycerophosphoethanolamine (C15:0 Pe), Vescicular (EC 3.6.3.44, 3.6.3.1), no gene assigned. PMID 10856719. Closed in the default model.
- ATP [cytosol] + H2O [cytosol] + 1-Hexadecenoylglycerophosphoethanolamine (C16:1 Pe, Delta 9) [cytosol] → ADP [cytosol] + H+ [cytosol] + Pi [cytosol] + 1-Hexadecenoylglycerophosphoethanolamine (C16:1 Pe, Delta 9) [extracellular]. Transport of 1-Hexadecenoylglycerophosphoethanolamine (C16:1 Pe, Delta 9) (EC 3.6.3.1), encoded by ATP11A or ATP11C. PMID 25947375. Closed in the default model.
- 1-Hexadecenoylglycerophosphoethanolamine (C16:1 Pe, Delta 9) [extracellular] → 1-Hexadecenoylglycerophosphoethanolamine (C16:1 Pe, Delta 9) [cytosol]. Transport of 1-Hexadecenoylglycerophosphoethanolamine (C16:1 Pe, Delta 9), Vescicular (EC 3.6.3.44, 3.6.3.1), no gene assigned. PMID 10856719. Closed in the default model.
- ATP [cytosol] + H2O [cytosol] + 1-Heptadecanoylglycerophosphoethanolamine (C17:0 Pe) [cytosol] → ADP [cytosol] + H+ [cytosol] + Pi [cytosol] + 1-Heptadecanoylglycerophosphoethanolamine (C17:0 Pe) [extracellular]. Transport of 1-Heptadecanoylglycerophosphoethanolamine (C17:0 Pe) (EC 3.6.3.1), encoded by ATP11A or ATP11C. PMID 25947375. Closed in the default model.
- 1-Heptadecanoylglycerophosphoethanolamine (C17:0 Pe) [extracellular] → 1-Heptadecanoylglycerophosphoethanolamine (C17:0 Pe) [cytosol]. Transport of 1-Heptadecanoylglycerophosphoethanolamine (C17:0 Pe), Vescicular (EC 3.6.3.44, 3.6.3.1), no gene assigned. PMID 10856719. Closed in the default model.
- ATP [cytosol] + H2O [cytosol] + 1-Eicosatrienoylglycerophosphoethanolamine (Delta 11, 14, 17), Lpe (20:3) [cytosol] → ADP [cytosol] + H+ [cytosol] + Pi [cytosol] + 1-Eicosatrienoylglycerophosphoethanolamine (Delta 11, 14, 17), Lpe (20:3) [extracellular]. 1-Eicosatrienoylglycerophosphoethanolamine (Delta 11, 14, 17), Lpe (20:3) (EC 3.6.3.1), encoded by ATP11A or ATP11C. PMID 25947375. Closed in the default model.
- 1-Eicosatrienoylglycerophosphoethanolamine (Delta 11, 14, 17), Lpe (20:3) [extracellular] → 1-Eicosatrienoylglycerophosphoethanolamine (Delta 11, 14, 17), Lpe (20:3) [cytosol]. 1-Eicosatrienoylglycerophosphoethanolamine (Delta 11, 14, 17), Lpe (20:3), Vescicular (EC 3.6.3.44, 3.6.3.1), no gene assigned. PMID 10856719. Closed in the default model.
- ATP [cytosol] + H2O [cytosol] + 1-Docosahexenoylglyceroethanolamine (Delta 4, 7, 10, 13, 16, 19), Lpe (22:6) [cytosol] → ADP [cytosol] + H+ [cytosol] + Pi [cytosol] + 1-Docosahexenoylglyceroethanolamine (Delta 4, 7, 10, 13, 16, 19), Lpe (22:6) [extracellular]. Transport of 1-Docosahexenoylglyceroethanolamine (Delta 4, 7, 10, 13, 16, 19), Lpe (22:6) (EC 3.6.3.1), encoded by ATP11A or ATP11C. PMID 25947375. Closed in the default model.
- 1-Docosahexenoylglyceroethanolamine (Delta 4, 7, 10, 13, 16, 19), Lpe (22:6) [extracellular] → 1-Docosahexenoylglyceroethanolamine (Delta 4, 7, 10, 13, 16, 19), Lpe (22:6) [cytosol]. Transport of 1-Docosahexenoylglyceroethanolamine (Delta 4, 7, 10, 13, 16, 19), Lpe (22:6), Vescicular (EC 3.6.3.44, 3.6.3.1), no gene assigned. PMID 10856719. Closed in the default model.
- ATP [cytosol] + H2O [cytosol] + 2-Linoleoylglycerophosphoethanolamine [cytosol] → ADP [cytosol] + H+ [cytosol] + Pi [cytosol] + 2-Linoleoylglycerophosphoethanolamine [extracellular]. Transport of 2-Linoleoylglycerophosphoethanolamine (EC 3.6.3.1), encoded by ATP11A or ATP11C. PMID 25947375. Closed in the default model.
- 2-Linoleoylglycerophosphoethanolamine [extracellular] → 2-Linoleoylglycerophosphoethanolamine [cytosol]. Transport of 2-Linoleoylglycerophosphoethanolamine, Vescicular (EC 3.6.3.44, 3.6.3.1), no gene assigned. PMID 10856719. Closed in the default model.
- ATP [cytosol] + H2O [cytosol] + 1-Arachidonoyl-Sn-Glycero-3-Phosphoethanolamine [cytosol] → ADP [cytosol] + H+ [cytosol] + Pi [cytosol] + 1-Arachidonoyl-Sn-Glycero-3-Phosphoethanolamine [extracellular]. Transport of 1-Arachidonoyl-Sn-Glycero-3-Phosphoethanolamine (EC 3.6.3.1), encoded by ATP11A or ATP11C. PMID 25947375. Closed in the default model.
- 1-Arachidonoyl-Sn-Glycero-3-Phosphoethanolamine [extracellular] → 1-Arachidonoyl-Sn-Glycero-3-Phosphoethanolamine [cytosol]. Transport of 1-Arachidonoyl-Sn-Glycero-3-Phosphoethanolamine, Vescicular (EC 3.6.3.44, 3.6.3.1), no gene assigned. PMID 10856719. Closed in the default model.
- ATP [cytosol] + H2O [cytosol] + 1-Dihomo-Linolenoylglycerophosphoethanolamine (20:3, Delta 8, 11, 14) [cytosol] → ADP [cytosol] + H+ [cytosol] + Pi [cytosol] + 1-Dihomo-Linolenoylglycerophosphoethanolamine (20:3, Delta 8, 11, 14) [extracellular]. Transport of 1-Dihomo-Linolenoylglycerophosphoethanolamine (20:3, Delta 8, 11, 14) (EC 3.6.3.1), encoded by ATP11A or ATP11C. PMID 25947375. Closed in the default model.
- 1-Dihomo-Linolenoylglycerophosphoethanolamine (20:3, Delta 8, 11, 14) [extracellular] → 1-Dihomo-Linolenoylglycerophosphoethanolamine (20:3, Delta 8, 11, 14) [cytosol]. Transport of 1-Dihomo-Linolenoylglycerophosphoethanolamine (20:3, Delta 8, 11, 14), Vescicular (EC 3.6.3.44, 3.6.3.1), no gene assigned. PMID 10856719. Closed in the default model.
- ATP [cytosol] + H2O [cytosol] + 1-Linoleoylglycerophosphoethanolamine (Delta 9,12) [cytosol] → ADP [cytosol] + H+ [cytosol] + Pi [cytosol] + 1-Linoleoylglycerophosphoethanolamine (Delta 9,12) [extracellular]. Transport of 1-Linoleoylglycerophosphoethanolamine (Delta 9, 12) (EC 3.6.3.1), encoded by ATP11A or ATP11C. PMID 25947375. Closed in the default model.
- 1-Linoleoylglycerophosphoethanolamine (Delta 9,12) [extracellular] → 1-Linoleoylglycerophosphoethanolamine (Delta 9,12) [cytosol]. Transport of 1-Linoleoylglycerophosphoethanolamine (Delta 9, 12), Vescicular (EC 3.6.3.44, 3.6.3.1), no gene assigned. PMID 10856719. Closed in the default model.
- ATP [cytosol] + H2O [cytosol] + 1-Palmitoylglycerophosphoethanolamine [cytosol] → ADP [cytosol] + H+ [cytosol] + Pi [cytosol] + 1-Palmitoylglycerophosphoethanolamine [extracellular]. Transport of 1-Palmitoylglycerophosphoethanolamine (EC 3.6.3.1), encoded by ATP11A or ATP11C. PMID 25947375. Closed in the default model.
- 1-Palmitoylglycerophosphoethanolamine [extracellular] → 1-Palmitoylglycerophosphoethanolamine [cytosol]. Transport of 1-Palmitoylglycerophosphoethanolamine, Vescicular (EC 3.6.3.1), no gene assigned. PMID 10856719. Closed in the default model.
- ATP [cytosol] + H2O [cytosol] + 1-Oleoylglycerophosphoethanolamine (Delta 9) [cytosol] → ADP [cytosol] + H+ [cytosol] + Pi [cytosol] + 1-Oleoylglycerophosphoethanolamine (Delta 9) [extracellular]. Transport of 1-Oleoylglycerophosphoethanolamine (Delta 9) (EC 3.6.3.1), encoded by ATP11A or ATP11C. PMID 25947375. Closed in the default model.
- 1-Oleoylglycerophosphoethanolamine (Delta 9) [extracellular] → 1-Oleoylglycerophosphoethanolamine (Delta 9) [cytosol]. Transport of 1-Oleoylglycerophosphoethanolamine (Delta 9), Vescicular (EC 3.6.3.1), no gene assigned. PMID 10856719. Closed in the default model.
- ATP [cytosol] + H2O [cytosol] + 1-Palmitoylglycerophosphocholine [cytosol] → ADP [cytosol] + H+ [cytosol] + Pi [cytosol] + 1-Palmitoylglycerophosphocholine [extracellular]. Transport of 1-Palmitoylglycerophosphocholine (EC 3.6.3.44, 3.6.3.1), encoded by ABCB4 or ATP8B1 or ATP8B2 or ABCA1 or ATP10A. PMID 9070263, 11355874, 25947375. Closed in the default model.
- 1-Palmitoylglycerophosphocholine [extracellular] → 1-Palmitoylglycerophosphocholine [cytosol]. Transport of 1-Palmitoylglycerophosphocholine, Vescicular (EC 3.6.3.44, 3.6.3.1), no gene assigned. PMID 10856719. Closed in the default model.
- ATP [cytosol] + H2O [cytosol] + 1-Stearoylglycerophosphoethanolamine [cytosol] → ADP [cytosol] + H+ [cytosol] + Pi [cytosol] + 1-Stearoylglycerophosphoethanolamine [extracellular]. Transport of 1-Stearoylglycerophosphoethanolamine (EC 3.6.3.1), encoded by ATP11A or ATP11C. PMID 25947375. Closed in the default model.
- 1-Stearoylglycerophosphoethanolamine [extracellular] → 1-Stearoylglycerophosphoethanolamine [cytosol]. Transport of 1-Stearoylglycerophosphoethanolamine, Vescicular (EC 3.6.3.1), no gene assigned. PMID 10856719. Closed in the default model.
- Sm (D18:0/24:1), Sphingomyelin [cytosol] → Sm (D18:0/24:1), Sphingomyelin [extracellular]. Transport of Sphingomyelin (D18:0/24:1), no gene assigned. Closed in the default model.
- Sm (D18:0/24:1), Sphingomyelin [extracellular] → Sm (D18:0/24:1), Sphingomyelin [cytosol]. Transport of Sphingomyelin (D18:0/24:1) Vescicular Transport (EC 3.6.3.1), no gene assigned. PMID 11581500, 10856719. Closed in the default model.
- ATP [cytosol] + H2O [cytosol] + Sm (D18:0/24:1), Sphingomyelin [cytosol] → ADP [cytosol] + H+ [cytosol] + Pi [cytosol] + Sm (D18:0/24:1), Sphingomyelin [extracellular]. Transport of Sphingomyelin (D18:0/24:1), Active Transport (EC 3.6.3.44), encoded by ABCB1 or ABCC1. Closed in the default model.
- Sm (D18:1/14:0), Sphingomyelin [cytosol] → Sm (D18:1/14:0), Sphingomyelin [extracellular]. Transport of Sphingomyelin (D18:1/14:0), no gene assigned. Closed in the default model.
- Sm (D18:1/14:0), Sphingomyelin [extracellular] → Sm (D18:1/14:0), Sphingomyelin [cytosol]. Transport of Sphingomyelin (D18:1/14:0), Vescicular Transport (EC 3.6.3.1), no gene assigned. PMID 11581500, 10856719. Closed in the default model.
- ATP [cytosol] + H2O [cytosol] + Sm (D18:1/14:0), Sphingomyelin [cytosol] → ADP [cytosol] + H+ [cytosol] + Pi [cytosol] + Sm (D18:1/14:0), Sphingomyelin [extracellular]. Transport of Sphingomyelin (D18:1/14:0), Active Transport (EC 3.6.3.44), encoded by ABCB1 or ABCC1. Closed in the default model.
- Sm (D18:1/15:0), Sphingomyelin [cytosol] → Sm (D18:1/15:0), Sphingomyelin [extracellular]. Transport of Sphingomyelin (D18:1/15:0), no gene assigned. Closed in the default model.
- Sm (D18:1/15:0), Sphingomyelin [extracellular] → Sm (D18:1/15:0), Sphingomyelin [cytosol]. Transport of Sphingomyelin (D18:1/15:0), Vescicular Transport (EC 3.6.3.1), no gene assigned. PMID 11581500, 10856719. Closed in the default model.
- ATP [cytosol] + H2O [cytosol] + Sm (D18:1/15:0), Sphingomyelin [cytosol] → ADP [cytosol] + H+ [cytosol] + Pi [cytosol] + Sm (D18:1/15:0), Sphingomyelin [extracellular]. Transport of Sphingomyelin (D18:1/15:0), Active Transport (EC 3.6.3.44), encoded by ABCB1 or ABCC1. Closed in the default model.
- Sm (D18:1/16:0), Sphingomyelin [cytosol] → Sm (D18:1/16:0), Sphingomyelin [extracellular]. Transport of Sphingomyelin (D18:1/16:0), no gene assigned. Closed in the default model.
- Sm (D18:1/16:0), Sphingomyelin [extracellular] → Sm (D18:1/16:0), Sphingomyelin [cytosol]. Transport of Sphingomyelin (D18:1/16:0), Vescicular Transport (EC 3.6.3.1), no gene assigned. PMID 11581500, 10856719. Closed in the default model.

Subsystem: Transport reactions